Organism: Aeromonas veronii
Category: Metabolite Pathway / Metabolic
Propagated by homology from SMP0653487

Summary:
The metabolism of 1-Acyl-sn-glycero-3-phosphoethanolamine compounds represents a tightly coordinated sequence of biosynthetic and degradative processes that connect lipid metabolism with central carbon pathways such as glycolysis. The pathway typically begins with the formation of glycerol 3-phosphate, generated through the NADPH-dependent reduction of dihydroxyacetone phosphate (DHAP) by glycerol-3-phosphate dehydrogenase, linking the lipid pathway to glycolytic intermediates. This glycerol 3-phosphate then serves as a foundational scaffold for phospholipid biosynthesis. In the first acylation step, glycerol-3-phosphate acyltransferase transfers an acyl group from a corresponding acyl-CoA (such as lauroyl-, myristoyl-, or palmitoyl-CoA) to the sn-1 position, producing a lysophosphatidic acid (LysoPA) species. A second acyl chain, typically unsaturated, is added at the sn-2 position by 1-acylglycerol-3-phosphate O-acyltransferase, forming a fully acylated phosphatidic acid (PA). This PA is then activated by CDP-diglyceride synthetase using cytidine triphosphate (CTP) to yield CDP-diacylglycerol (CDP-DG), a key intermediate in the biosynthesis of phospholipids. Through the action of phosphatidylserine synthase, L-serine is incorporated to form phosphatidylserine (PS), which is subsequently decarboxylated by phosphatidylserine decarboxylase to produce phosphatidylethanolamine (PE). This PE can then undergo N-acylation of its ethanolamine headgroup, catalyzed by phospholipase A1, which transfers an additional acyl group (often saturated) from an acyl-CoA to form 1-Acyl-sn-glycero-3-phosphoethanolamine (N-acyl-PE). At this point, the N-acyl-PE molecule may function as a membrane-associated signaling or structural lipid. However, it can also be routed back into central metabolism. Glycerophosphoryl diester phosphodiesterase hydrolyzes the compound to yield 1-acyl-sn-glycerol 3-phosphate, ethanolamine, and a proton. The liberated ethanolamine is further catabolized by ethanolamine ammonia-lyase, which converts it into acetaldehyde and ammonia. Acetaldehyde is then oxidized by acetaldehyde dehydrogenase in the presence of NAD⁺ and Coenzyme A to form acetyl-CoA, a core metabolic intermediate that feeds directly into the TCA cycle or glycolysis via the acetyl-CoA.

Pathway: 1-Acyl-sn-glycero-3-phosphoethanolamine (N-C16:0) metabolism (SMP0696992)